KBase model GCF_000012805.1: Propanoate metabolism
Organism: Nitrosococcus oceani ATCC 19707
8 reactions and 6 genes.
The model file names no subsystems; reactions are grouped by the subsystem or pathway that their identifiers have in BiGG, VMH, KEGG or MetaCyc, so a group may be only a fragment of its pathway.

1. (2S,3R)-3-hydroxybutane-1,2,3-tricarboxylate pyruvate-lyase (succinate-forming), EC 4.1.3.30
   Methylisocitrate <=> Pyruvate + Succinate  (cytosol)
   Genes: NOC_RS11795

2. ATP:propanoate adenylyltransferase, EC 6.2.1.1, 6.2.1.17
   PPi + Propionyladenylate => ATP + Propionate  (cytosol)
   Genes: NOC_RS04750

3. Propanoate:CoA ligase (ADP-forming), EC 6.2.1.13
   ATP + CoA + Propionate <=> ADP + Phosphate + Propionyl-CoA  (cytosol)
   Genes: NOC_RS04750

4. propanoyl-CoA:oxaloacetate C-propanoyltransferase (thioester-hydrolysing, 1-carboxyethyl-forming), EC 2.3.3.5, 4.1.3.31
   H2O + Oxaloacetate + Propionyl-CoA => CoA + H+ + 2-Methylcitrate  (cytosol)
   Genes: NOC_RS11790

5. 2-Hydroxybutane-1,2,3-tricarboxylate hydro-lyase, EC 4.2.1.79
   2-Methylcitrate <=> H2O + cis-2-Methylaconitate  (cytosol)
   Genes: NOC_RS11785

6. (2S,3R)-3-Hydroxybutane-1,2,3-tricarboxylate hydro-lyase, EC 4.2.1.99
   Methylisocitrate <=> H2O + cis-2-Methylaconitate  (cytosol)
   Genes: NOC_RS11255

7. ATP:propanoate phosphotransferase, EC 2.7.2.1, 2.7.2.15
   ATP + Propionate <=> ADP + Propionyl phosphate  (cytosol)
   Genes: NOC_RS14420

8. Propionyladenylate:CoA propionyltransferase, EC 6.2.1.1, 6.2.1.17
   CoA + Propionyladenylate => AMP + H+ + Propionyl-CoA  (cytosol)
   Genes: NOC_RS04750